1622075.0 (lanl/friendlyNets): genome-scale metabolic model of Olsenella massiliensis
File 1622075.0.xml in the GitHub repository lanl/friendlyNets.

The model has 841 reactions, 815 metabolites and 512 genes. Metabolites by compartment: cytosol 747, extracellular space 68.
The model file names no subsystems; reactions are grouped by the subsystem or pathway that their identifiers have in BiGG, VMH, KEGG or MetaCyc, so a group may be only a fragment of its pathway.

Subsystems (reactions, genes):
- Reactions with no subsystem: 219, 144
- Transport: 79, 85
- Exchange and demand reactions: 71, 0
- Purine metabolism: 56, 40
- Pyrimidine metabolism: 31, 24
- Glycine, serine and threonine metabolism: 18, 22
- Nicotinate and nicotinamide metabolism: 16, 11
- Cysteine and methionine metabolism: 15, 9
- Porphyrin and chlorophyll metabolism: 15, 1
- Glycolysis / Gluconeogenesis: 14, 17
- Arginine and proline metabolism: 13, 8
- Pentose phosphate pathway: 13, 24
- Pantothenate and CoA biosynthesis: 12, 8
- Alanine, aspartate and glutamate metabolism: 11, 14
- Terpenoid backbone biosynthesis: 11, 5
- Ubiquinone and other terpenoid-quinone biosynthesis: 11, 3
- Valine, leucine and isoleucine biosynthesis: 10, 9
- Phenylalanine, tyrosine and tryptophan biosynthesis: 10, 8
- Amino sugar and nucleotide sugar metabolism: 10, 9
- One carbon pool by folate: 9, 8
- Folate biosynthesis: 8, 4
- Pentose and glucuronate interconversions: 8, 8
- Peptidoglycan biosynthesis: 7, 5
- Histidine metabolism: 7, 8
- Fatty acid elongation: 7, 3
- Pyruvate metabolism: 7, 8
- Citrate cycle (TCA cycle): 6, 4
- Starch and sucrose metabolism: 6, 7
- Galactose metabolism: 6, 11
- Streptomycin biosynthesis: 5, 4
- Glyoxylate and dicarboxylate metabolism: 5, 5
- Methane metabolism: 5, 5
- Valine, leucine and isoleucine degradation: 5, 4
- Propanoate metabolism: 5, 8
- Lysine biosynthesis: 5, 6
- Vitamin B6 metabolism: 5, 4
- superpathway of chorismate metabolism: 4, 1
- Glycerolipid metabolism: 3, 4
- Fructose and mannose metabolism: 3, 10
- Phenylalanine metabolism: 3, 6
- Glycerophospholipid metabolism: 3, 1
- Carbon fixation in photosynthetic organisms: 3, 9
- Butanoate metabolism: 3, 4
- Fatty acid biosynthesis: 3, 2
- D-Glutamine and D-glutamate metabolism: 3, 3
- Glutathione metabolism: 3, 4
- Sulfur metabolism: 3, 1
- molybdenum cofactor biosynthesis: 3, 3
- Nitrogen metabolism: 3, 0
- ubiquinol-8 biosynthesis (eukaryotic): 3, 0
- L-methionine biosynthesis I: 3, 0
- Benzoate degradation: 2, 4
- Taurine and hypotaurine metabolism: 2, 2
- Fatty Acid Degradation: 2, 3
- Riboflavin metabolism: 2, 1
- Lipoic acid metabolism: 2, 1
- Lysine degradation: 2, 1
- D-Alanine metabolism: 2, 2
- enterobacterial common antigen biosynthesis: 2, 2
- long-chain fatty acid activation: 2, 1
- Biotin metabolism: 2, 0
- Thiamine metabolism: 2, 0
- UDP-N-acetylmuramoyl-pentapeptide biosynthesis III (meso-diaminopimelate containing): 2, 0
- sulfide oxidation III (persulfide dioxygenase): 2, 0
- S-adenosyl-L-methionine cycle I: 1, 1
- (aminomethyl)phosphonate degradation: 1, 1
- superpathway of phospholipid biosynthesis I (bacteria): 1, 1
- Ascorbate and aldarate metabolism: 1, 1
- Aminoacyl-tRNA biosynthesis: 1, 1
- rubber biosynthesis: 1, 1
- glycerol degradation V: 1, 1
- heterolactic fermentation: 1, 1
- ATP biosynthesis: 1, 7
- superpathway of methylglyoxal degradation: 1, 1
- Selenocompound metabolism: 1, 1
- L-ascorbate degradation I (bacterial, anaerobic): 1, 4
- superpathway of histidine, purine, and pyrimidine biosynthesis: 1, 1
- Lipopolysaccharide biosynthesis: 1, 1
- 9-decynoate biosynthesis: 1, 1
- sedoheptulose bisphosphate bypass: 1, 1
- methylerythritol phosphate pathway I: 1, 1
- glycogen degradation I: 1, 2
- Tryptophan metabolism: 1, 0
- L-lysine degradation VII: 1, 0
- poly(ribitol phosphate) wall teichoic acid biosynthesis I (B. subtilis): 1, 0
- Synthesis and degradation of ketone bodies: 1, 0
- trehalose biosynthesis I: 1, 0
- pyridoxal 5'-phosphate biosynthesis II: 1, 0
- Tyrosine metabolism: 1, 0
- mixed acid fermentation: 1, 0
- L-cysteine degradation II: 1, 0
- sulfur oxidation II (Fe+3-dependent): 1, 0

Biomass reaction biomass: 0.00719528 Siroheme + 0.00719528 Calomide + 0.0251172 Phosphatidylglycerol dioctadecanoyl + 0.00719528 Sulfate + 0.00309563 Stearoyllipoteichoic acid (n=24), linked, glucose substituted + 0.0251172 phosphatidylethanolamine dioctadecanoyl + 0.00719528 BIOT + 0.00719528 Heme + 0.0251172 Stearoylcardiolipin (B. subtilis) + 0.00309563 tcam + 0.00719528 Ca2+ + 0.00309563 Stearoyllipoteichoic acid (n=24), linked, D-alanine substituted + 0.00719528 5-Methyltetrahydrofolate + 0.323695 L-Lysine + 0.00719528 2-Demethylmenaquinone 8 + 0.0116907 dGTP + 0.00719528 S-Adenosyl-L-methionine + 0.409331 Glycine + 0.176189 L-Phenylalanine + RNA transcription + Protein biosynthesis + 0.161028 L-Proline + 0.00719528 Mn2+ + 0.00719528 Tetrahydrofolate + 0.00719528 FAD + 0.0544956 L-Tryptophan + 0.0151845 TTP + 0.0424026 GTP + 0.00309563 glycerol teichoic acid (n=45), linked, unsubstituted + 0.11104 L-Tyrosine + 0.186842 L-Threonine + 0.00309563 Stearoyllipoteichoic acid (n=24), linked, unsubstituted + 0.267561 L-Alanine + 0.0261242 CTP + 0.261005 L-Glutamine + 41.2914 ATP + 0.00719528 NADP + 0.056954 L-Cysteine + 0.00719528 Fe2+ + 0.193398 L-Arginine + 0.00719528 Putrescine + 0.34746 L-Leucine + 0.00719528 UDP-N-acetylglucosamine + 0.00719528 CoA + 0.00719528 ACP + 0.00719528 Spermidine + 0.00309563 Stearoyllipoteichoic acid (n=24), linked, N-acetyl-D-glucosamine + 0.148326 L-Aspartate + 0.00719528 TPP + 0.00309563 glycerol teichoic acid (n=45), linked, D-ala substituted + 0.00719528 Mg + 0.00309563 Bactoprenyl diphosphate + 0.00719528 NAD + DNA replication + 0.261005 L-Glutamate + 0.00309563 Peptidoglycan polymer (n subunits) + 0.0151845 dATP + 0.00719528 FMN + 0.00719528 K+ + 0.216753 L-Serine + 0.00719528 GSH + 0.00719528 Zn2+ + 0.00719528 Menaquinone 8 + 0.307716 L-Valine + 0.148326 L-Asparagine + 41.257 H+ + 0.0819482 L-Histidine + 0.113498 L-Methionine + 0.00719528 Cl- + 0.0116907 dCTP + 0.00719528 Riboflavin + 0.270429 L-Isoleucine + 0.0282247 UTP + 0.00719528 fe3 + 0.00719528 10-Formyltetrahydrofolate + 0.00309563 glycerol teichoic acid (n=45), linked, glucose substituted + 0.00719528 Ubiquinone-8 + 0.00719528 Co2+ + 0.00719528 Cu2+ + 0.00719528 Pyridoxal phosphate => 0.00719528 Cobinamide + 0.00719528 apo-ACP + 0.00719528 Dimethylbenzimidazole + Biomass + 41.2498 Phosphate + 41.257 ADP + 0.0123825 Peptidoglycan polymer (n-1 subunits) + 45.354 H2O + 0.184897 PPi